One subsystem of PJ (cumbof/muODE), a genome-scale metabolic model of an organism or community that the file does not name: 3 reactions and 1 gene.

1. 3-oxoadipate:NAD+ oxidoreductase, EC 1.3.1.32
   H+ + NADH + Maleylacetate → NAD + 3-Oxoadipate  (cytosol)
   Genes: CP102285_1_1276

2. 3-oxoadipate:NADP+ oxidoreductase, EC 1.3.1.32
   H+ + NADPH + Maleylacetate → NADP + 3-Oxoadipate  (cytosol)
   Genes: CP102285_1_1276

3. maleylacetate reductase, EC 1.3.1.32
   H+ + NADH + 5-Methylmaleylacetate → NAD + 2-Methyl-3-oxoadipate  (cytosol)
   Genes: CP102285_1_1276

Subsystem: resorcinol degradation